Folate metabolism in Blautia torques ERR1204060
Subsystem of AGORA2 Blautia torques ERR1204060, a genome-scale metabolic model of Blautia torques ERR1204060, version 2.01. It holds 20 reactions and 16 genes.

- chorismate + L-glutamine -> 4-amino-4-deoxychorismate + L-glutamate in the cytosol. 4-amino-4-deoxychorismate synthase (EC 2.6.1.85), encoded by ERR1204060.contigs.RAST.CDS.922.
- ATP + Dihydropteroate + L-glutamate -> ADP + 7,8-Dihydrofolate + H+ + phosphate in the cytosol. dihydrofolate synthase (EC 6.3.2.12), encoded by (ERR1204060.contigs.RAST.CDS.2247 or ERR1204060.contigs.RAST.CDS.228) and (ERR1204060.contigs.RAST.CDS.228 or ERR1204060.contigs.RAST.CDS.2247).
- 7,8-Dihydrofolate + NADP+ <-> Folate + NADPH in the cytosol. dihydrofolate reductase (EC 1.5.1.3), encoded by ERR1204060.contigs.RAST.CDS.1208 or ERR1204060.contigs.RAST.CDS.341 or ERR1204060.contigs.RAST.CDS.2531.
- 7,8-Dihydrofolate + H+ + NADPH <-> NADP+ + 5,6,7,8-Tetrahydrofolate in the cytosol. Dihydrofolate Reductase (EC 1.5.1.3), encoded by ERR1204060.contigs.RAST.CDS.1208 or ERR1204060.contigs.RAST.CDS.341 or ERR1204060.contigs.RAST.CDS.2531.
- ATP + L-glutamate + 5,6,7,8-Tetrahydrofolate -> ADP + H+ + phosphate + Tetrahydrofolyl-[Glu](2) in the cytosol. TetrahydrofolateL-glutamate gamma-ligase (ADP-forming) (EC 6.3.2.17), encoded by (ERR1204060.contigs.RAST.CDS.228 or ERR1204060.contigs.RAST.CDS.2247) and (ERR1204060.contigs.RAST.CDS.228 or ERR1204060.contigs.RAST.CDS.2247).
- ATP + Formate + 5,6,7,8-Tetrahydrofolate -> 10-Formyltetrahydrofolate + ADP + phosphate in the cytosol. Formate-Tetrahydrofolate Ligase (EC 6.3.2.17), encoded by ERR1204060.contigs.RAST.CDS.1777.
- 10-Formyltetrahydrofolate + ATP + 4 L-glutamate -> 10-formyltetrahydrofolate-[Glu](5) + ADP + 3 H2O + H+ + phosphate in the cytosol. Folylpolyglutamate Synthetase (10Fthf) (EC 6.3.2.17), encoded by (ERR1204060.contigs.RAST.CDS.2247 or ERR1204060.contigs.RAST.CDS.228) and (ERR1204060.contigs.RAST.CDS.228 or ERR1204060.contigs.RAST.CDS.2247).
- H2O + 5,10-Methenyltetrahydrofolate <-> 10-Formyltetrahydrofolate + H+ in the cytosol. Methenyltetrahydrofolate Cyclohydrolase (EC 3.5.4.9), encoded by ERR1204060.contigs.RAST.CDS.1777 or (ERR1204060.contigs.RAST.CDS.1776 and ERR1204060.contigs.RAST.CDS.1776).
- 7,8-dihydroneopterin 3-triphosphate(4-) + 3 H2O -> Dihydroneopterin + 2 H+ + 3 phosphate in the cytosol. alkaline phosphatase (Dihydroneopterin) (EC 3.1.3.1), encoded by ERR1204060.contigs.RAST.CDS.897 or ERR1204060.contigs.RAST.CDS.2245.
- meso-2,6-Diaminoheptanedioate + H2O + NADP+ <-> H+ + L-2-Amino-6-oxopimelate + NADPH + Ammonium in the cytosol. Meso-diaminopimelate D-dehydrogenase (EC 1.4.1.16), encoded by ERR1204060.contigs.RAST.CDS.1747.
- 2-Amino-4-hydroxy-6-hydroxymethyl-7,8-dihydropteridine + 4-Aminobenzoate -> Dihydropteroate + H2O in the cytosol. dihydropteroate synthase (EC 2.5.1.15), encoded by ERR1204060.contigs.RAST.CDS.2244.
- 5-formyltetrahydrofolate(2-) + ATP -> ADP + 5,10-Methenyltetrahydrofolate + phosphate in the cytosol. 5-Formethyltetrahydrofolate Cyclo-Ligase (EC 6.3.3.2), encoded by ERR1204060.contigs.RAST.CDS.160.
- 5,10-Methylenetetrahydrofolate + NADP+ <-> 5,10-Methenyltetrahydrofolate + NADPH in the cytosol. Methylenetetrahydrofolate Dehydrogenase (NADP) (EC 1.5.1.5), encoded by ERR1204060.contigs.RAST.CDS.1776 and ERR1204060.contigs.RAST.CDS.1776.
- 2-Amino-4-hydroxy-6-hydroxymethyl-7,8-dihydropteridine + ATP -> 2-Amino-4-hydroxy-6-hydroxymethyl-7,8-dihydropteridine diphosphate + AMP + H+ in the cytosol. 2-amino-4-hydroxy-6-hydroxymethyldihydropteridine diphosphokinase (EC 2.7.6.3), encoded by ERR1204060.contigs.RAST.CDS.2243.
- 2-Amino-4-hydroxy-6-hydroxymethyl-7,8-dihydropteridine diphosphate + 4-Aminobenzoate -> Dihydropteroate + Diphosphate in the cytosol. dihydropteroate synthase (EC 2.5.1.15), encoded by ERR1204060.contigs.RAST.CDS.2244.
- 5-Methyltetrahydrofolate + NADP+ <-> 2 H+ + 5,10-Methylenetetrahydrofolate + NADPH in the cytosol. methylenetetrahydrofolate reductase NADPH2 (EC 1.5.1.20), encoded by ERR1204060.contigs.RAST.CDS.20.
- GTP + H2O -> Formamidopyrimidine nucleoside triphosphate in the cytosol. GTP 7, 8-8, 9-Dihydrolase (EC 3.5.4.16), encoded by ERR1204060.contigs.RAST.CDS.2246.
- Formamidopyrimidine nucleoside triphosphate + H2O -> 2,5-Diaminopyrimidine nucleoside triphosphate + Formate + H+ in the cytosol. Formamidopyrimidine Nucleoside Triphosphate 7, 8-8, 9-Dihydrolase (EC 3.5.4.16), encoded by ERR1204060.contigs.RAST.CDS.2246.
- 2,5-Diaminopyrimidine nucleoside triphosphate -> 2,5-Diamino-6-(5-triphosphoryl-3,4-trihydroxy-2-oxopentyl)- amino-4-oxopyrimidine in the cytosol. GTP 7, 8-8, 9-Dihydrolase (EC 3.5.4.16), encoded by ERR1204060.contigs.RAST.CDS.2246.
- 7,8-dihydroneopterin 3-triphosphate(4-) + H2O -> 2,5-Diamino-6-(5-triphosphoryl-3,4-trihydroxy-2-oxopentyl)- amino-4-oxopyrimidine in the cytosol. 2-Amino-4-Hydroxy-6- (Erythro-1, 2, 3-Trihydroxypropyl) Dihydropteridine Triphosphate 7, 8-8, 9-Dihydrolase (EC 3.5.4.16), encoded by ERR1204060.contigs.RAST.CDS.2246.